One subsystem of blankName (saracardoso/Metabolic_Models), a genome-scale metabolic model of Homo sapiens: 27 reactions and 21 genes.

reaction | equation | compartment | EC | gene rule | PMID
MAR01440 | 2 H+ + HMG-CoA + 2 NADPH -> (R)-mevalonate + CoA + 2 NADP+ | cytosol | 1.1.1.34 | HMGCR | 10698924, 11108725, 12454262, 3745272, 3883347
MAR01445 | (R)-mevalonate + ATP -> (R)-5-phosphomevalonate + ADP + H+ | cytosol | 2.7.1.36 | MVK | 1377680, 14730012, 11108725, 11111075, 12121718, 14730012, 17180682, 7904598
MAR01448 | (R)-5-diphosphomevalonate + ADP <-> (R)-5-phosphomevalonate + ATP | cytosol | 2.7.4.2 | PMVK | 16519518, 14729858, 10191291, 11108725, 12121718, 14729858, 17180682, 8663599
MAR01454 | isopentenyl-pPP -> dimethylallyl-PP | cytosol | 5.3.3.2 | IDI1 or IDI2 | 8806705, 11108725, 12121718, 17180682, 8806705 Closed in the default model.
MAR01465 | PPi + presqualene-PP <-> 2 farnesyl-PP | cytosol | 2.5.1.21 | FDFT1 | 10896663, 11108725, 1527001, 17180682, 7864626, 8509416
MAR01467 | H+ + NADPH + presqualene-PP -> NADP+ + PPi + squalene | cytosol | 2.5.1.21 | FDFT1 | 10896663, 10449533, 1527001, 7864626, 8509416
MAR01470 | H+ + NADPH + O2 + squalene -> H2O + NADP+ + squalene 2,3-oxide | cytosol | 1.14.13.132 | SQLE | 10666321, 10484604, 10666321, 11108725, 7946524, 8993542
MAR01473 | squalene 2,3-oxide -> lanosterol | cytosol | 5.4.99.7 | LSS | 8593458, 5918048, 10484604, 11108725, 7639730, 7946524, 8993542
MAR01477 | H+ + lanosterol + NADPH + O2 -> 4,4-dimethyl-14alpha-hydroxymethyl-5alpha-cholesta-8,24-dien-3beta-ol + H2O + NADP+ | cytosol | 1.14.13.70 | CYP51A1 | - Closed in the default model.
MAR01478 | 4,4-dimethyl-14alpha-hydroxymethyl-5alpha-cholesta-8,24-dien-3beta-ol + H+ + NADPH + O2 -> 4,4-dimethyl-14alpha-formyl-5alpha-cholesta-8,24-dien-3beta-ol + 2 H2O + NADP+ | cytosol | 1.14.13.70 | CYP51A1 | - Closed in the default model.
MAR01479 | 4,4-dimethyl-14alpha-formyl-5alpha-cholesta-8,24-dien-3beta-ol + NADPH + O2 -> 4,4-dimethyl-5alpha-cholesta-8,14,24-trien-3beta-ol + formate + H2O + NADP+ | cytosol | 1.14.13.70 | CYP51A1 | 11111101 Closed in the default model.
MAR01484 | 4,4-dimethyl-5alpha-cholesta-8,14,24-trien-3beta-ol + H+ + NADPH -> 14-demethyllanosterol + NADP+ | cytosol | 1.3.1.70 | LBR or TM7SF2 | 16784888, 11969204, 7946524
MAR01490 | 14-demethyllanosterol + H+ + NADPH + O2 -> 4alpha-hydroxymethyl-4beta-methyl-5alpha-cholesta-8,24-dien-3beta-ol + H2O + NADP+ | cytosol | 1.14.13.72 | MSMO1 or FAXDC2 | -
MAR01493 | 4alpha-hydroxymethyl-4beta-methyl-5alpha-cholesta-8,24-dien-3beta-ol + H+ + NADPH + O2 -> 4alpha-formyl-4beta-methyl-5alpha-cholesta-8,24-dien-3beta-ol + 2 H2O + NADP+ | cytosol | 1.14.13.72 | MSMO1 or FAXDC2 | -
MAR01494 | 4alpha-formyl-4beta-methyl-5alpha-cholesta-8,24-dien-3beta-ol + H+ + NADPH + O2 -> 4alpha-carboxy-4beta-methyl-5alpha-cholesta-8,24-dien-3beta-ol + H2O + NADP+ | cytosol | 1.14.13.72 | MSMO1 or FAXDC2 | -
MAR01495 | 4alpha-carboxy-4beta-methyl-5alpha-cholesta-8,24-dien-3beta-ol + NADP+ -> 3-keto-4-methylzymosterol + CO2 + H+ + NADPH | cytosol | 1.1.1.170 | NSDHL or MAGEA2B or MAGEA2 | 10369263, 11969204, 12837764, 14506130, 7946524 Closed in the default model.
MAR01500 | 3-keto-4-methylzymosterol + 3 H+ + NADP+ <-> 4alpha-methylzymosterol + NADPH | cytosol | 1.1.1.270 | HSD17B7 | 11969204, 10544267, 12732193, 12829805
MAR01502 | 4alpha-methylzymosterol + H+ + NADPH + O2 -> 4alpha-hydroxymethyl-5alpha-cholesta-8,24-dien-3beta-ol + H2O + NADP+ | cytosol | 1.14.13.72 | MSMO1 or FAXDC2 | -
MAR01503 | 4alpha-hydroxymethyl-5alpha-cholesta-8,24-dien-3beta-ol + H+ + NADPH + O2 -> 4alpha-formyl-5alpha-cholesta-8,24-dien-3beta-ol + 2 H2O + NADP+ | cytosol | 1.14.13.72 | MSMO1 or FAXDC2 | -
MAR01504 | 4alpha-formyl-5alpha-cholesta-8,24-dien-3beta-ol + H+ + NADPH + O2 -> 4alpha-carboxy-5alpha-cholesta-8,24-dien-3beta-ol + H2O + NADP+ | cytosol | 1.14.13.72 | MSMO1 or FAXDC2 | -
MAR01505 | 4alpha-carboxy-5alpha-cholesta-8,24-dien-3beta-ol + NADP+ -> 5alpha-cholesta-8,24-dien-3-one + CO2 + H+ + NADPH | cytosol | 1.1.1.170 | NSDHL | 14506130
MAR01509 | 5alpha-cholesta-8,24-dien-3-one + H+ + NADPH -> NADP+ + zymosterol | cytosol | 1.1.1.270 | HSD17B7 | 11969204
MAR01512 | zymosterol -> 5alpha-cholesta-7,24-dien-3beta-ol | cytosol | 5.3.3.5 | EBP | 10391218, 10391219, 12133002, 2422166, 7946524
MAR01516 | 5alpha-cholesta-7,24-dien-3beta-ol + H+ + NADPH + O2 -> 7-dehydrodesmosterol + 2 H2O + NADP+ | cytosol | 1.14.21.6 | SC5D | 12189593, 12812989, 11969204
MAR01519 | 7-dehydrodesmosterol + H+ + NADPH -> desmosterol + NADP+ | cytosol | 1.3.1.21 | DHCR7 | 9465114, 15670717, 9465114, 11111101
MAR01526 | desmosterol + H+ + NADPH -> cholesterol + NADP+ | cytosol | 1.3.1.72 | DHCR24 | 11519011, 15670717, 7946524, 9465114
MAR01496 | 4alpha-carboxy-4beta-methyl-5alpha-cholesta-8,24-dien-3beta-ol + NAD+ -> 3-keto-4-methylzymosterol + CO2 + H+ + NADH | cytosol | 1.1.1.170 | NSDHL | 14506130, 10369263, 11969204, 12837764, 14506130, 7946524

Genes: HMGCR, MVK, PMVK, IDI1, IDI2, FDFT1, SQLE, LSS, CYP51A1, LBR, TM7SF2, MSMO1, FAXDC2, NSDHL, MAGEA2B, MAGEA2, HSD17B7, EBP, SC5D, DHCR7, DHCR24

Subsystem: Cholesterol biosynthesis 1 (Bloch pathway)